# RNA polymerase - Methylomonas sp. UP202
KEGG pathway meup03020
Organism: Methylomonas sp. UP202 (Prokaryotes > Bacteria > other Gammaproteobacteria > Methylomonas)
The steps and any description are KEGG's general ones. This genome's genes are matched to them by orthology.
Only part of this genome's gene assignments is listed here.
Class: Genetic Information Processing > Transcription

Genes
* rpoA (QC632_03730): (GenBank) DNA-directed RNA polymerase subunit alpha [K03040; EC 2.7.7.6]
* rpoB (QC632_03570): (GenBank) DNA-directed RNA polymerase subunit beta [K03043; EC 2.7.7.6]
* rpoC (QC632_03575): (GenBank) DNA-directed RNA polymerase subunit beta' [K03046; EC 2.7.7.6]
* rpoZ (QC632_10555): (GenBank) DNA-directed RNA polymerase subunit omega [K03060; EC 2.7.7.6]
